Glyoxylate and dicarboxylate metabolism in Lacticaseibacillus rhamnosus
Subsystem of Lactobacillus rhamnosus strain Pen (Tjmoutinho/Lactobacillus), a genome-scale metabolic model of Lacticaseibacillus rhamnosus. It holds 8 reactions and 10 genes.
The model file names no subsystems; reactions are grouped by the subsystem or pathway that their identifiers have in BiGG, VMH, KEGG or MetaCyc, so a group may be only a fragment of its pathway.

reaction | equation | compartment | EC | gene rule | PMID
(R)-Glycerate:NAD+ oxidoreductase | NAD + Glycerate <-> NADH + H+ + Tartronate semialdehyde | cytosol | 1.1.1.60 | 47715_._277_._peg_._2845 or 47715_._277_._peg_._2845 | -
(R)-Glycerate:NADP+ oxidoreductase | NADP + Glycerate <-> NADPH + H+ + Tartronate semialdehyde | cytosol | 1.1.1.60 | 47715_._277_._peg_._2845 or 47715_._277_._peg_._2845 | -
glycine synthase | NAD + Glycine + Tetrahydrofolate <-> NADH + CO2 + NH3 + 5-10-Methylenetetrahydrofolate | cytosol | 1.4.4.2, 1.8.1.4, 2.1.2.10 | 47715_._277_._peg_._1361 | -
4-hydroxy-2-oxoglutarate glyoxylate-lyase (pyruvate-forming) | 4-Hydroxy-2-oxoglutarate <-> Pyruvate + Glyoxalate | cytosol | 4.1.3.16, 4.1.3.42 | ((47715_._277_._peg_._112 or 47715_._277_._peg_._120 or 47715_._277_._peg_._399 or 47715_._277_._peg_._400) and (47715_._277_._peg_._120 or 47715_._277_._peg_._400)) or (47715_._277_._peg_._120 or 47715_._277_._peg_._400) | -
Glycolate:NADP+ oxidoreductase | NADP + Glycolate <-> NADPH + Glyoxalate + H+ | cytosol | 1.1.1.26, 1.1.1.79 | 47715_._277_._peg_._2902 and 47715_._277_._peg_._2902 | -
Glycolate:NAD+ oxidoreductase | NAD + Glycolate <-> NADH + Glyoxalate + H+ | cytosol | 1.1.1.26, 1.1.1.29, 1.1.99.14 | (47715_._277_._peg_._2902 and 47715_._277_._peg_._2902) or 47715_._277_._peg_._2902 | -
2-Phosphoglycolate phosphohydrolase | H2O + 2-Phosphoglycolate -> Phosphate + Glycolate | cytosol | 3.1.3.18 | 47715_._277_._peg_._2425 | -
hydroxypyruvate carboxy-lyase (glycolaldehyde-forming) | H+ + Hydroxypyruvate <-> CO2 + Glycolaldehyde | cytosol | 4.1.1.40 | 47715_._277_._peg_._1918 or 47715_._277_._peg_._1919 | -